Fatty Acid Degradation in an organism or community that the file does not name
Subsystem of bin_15_metaspades (gzampieri/coco_paper), a genome-scale metabolic model of an organism or community that the file does not name. It holds 3 reactions and 3 genes.
The model file names no subsystems; reactions are grouped by the subsystem or pathway that their identifiers have in BiGG, VMH, KEGG or MetaCyc, so a group may be only a fragment of its pathway.

1. Acyl-CoA dehydrogenase (butanoyl-CoA), EC 1.3.99.2
   Crotonoyl-CoA + H+ + NADH -> Butanoyl-CoA + NAD+  (cytosol)
   Genes: bin_15_metaspades__23_7

2. Acyl-CoA dehydrogenase (hexanoyl-CoA), EC 1.3.1.44
   H+ + Trans-Hex-2-enoyl-CoA + NADH -> Hexanoyl-CoA (n-C6:0CoA) + NAD+  (cytosol)
   Genes: bin_15_metaspades__23_7

3. Fatty acid  CoA ligase  tetradecanoate
   ATP + CoA + Tetradecanoate (n-C14:0) -> AMP + Diphosphate + Tetradecanoyl-CoA (n-C14:0CoA)  (cytosol)
   Genes: bin_15_metaspades__2_130 or bin_15_metaspades__2_159